ChargeInt (egreen18/LrGG_GEM): Putative Transporters
Organism: an organism or community that the file does not name
3 reactions and 2 genes.
The model file names no subsystems; reactions are grouped by the subsystem or pathway that their identifiers have in BiGG, VMH, KEGG or MetaCyc, so a group may be only a fragment of its pathway.

reaction | equation | compartment | EC | gene rule | PMID
R_GLUABUTt7: 4-aminobutyrate/glutamate antiport | 4-Aminobutanoate [cytosol] + L-Glutamate [extracellular space] ⇌ L-Glutamate [cytosol] + 4-Aminobutanoate [extracellular space] | several | - | lcl_NC_013198_1_prot_WP_014569038_1_366 | -
R_HCINNMt2r: 3-hydroxycinnamic acid transport via proton symport, reversible | H+ [extracellular space] + 3-hydroxycinnamic acid [extracellular space] ⇌ H+ [cytosol] + 3-hydroxycinnamic acid [cytosol] | several | - | lcl_NC_013198_1_prot_WP_005688266_1_2222 | -
R_HPPPNt2r: 3-(3-hydroxyphenyl)propionate transport via proton symport, reversible | H+ [extracellular space] + 3-(3-hydroxy-phenyl)propionate [extracellular space] ⇌ H+ [cytosol] + 3-(3-hydroxy-phenyl)propionate [cytosol] | several | - | lcl_NC_013198_1_prot_WP_005688266_1_2222 | -